Fatty acid oxidation in an organism or community that the file does not name (part 2 of 3)
Subsystem of Skeletal Muscle ['T1(81375)'] (ACabbia/tissueModels-distance), a genome-scale metabolic model of an organism or community that the file does not name. It holds 437 reactions and 64 genes.
The model file names no subsystems; reactions are grouped by the subsystem or pathway that their identifiers have in BiGG, VMH, KEGG or MetaCyc, so a group may be only a fragment of its pathway.

- cis-dec-4-enoyl-CoA + dioxygen -> (2-trans,4-cis)-deca-2,4-dienoyl-CoA + hydrogen peroxide in the mitochondrion. RE3626, no gene assigned.
- (2-trans,4-cis)-deca-2,4-dienoyl-CoA + NADPH(4-) -> trans-dec-3-enoyl-CoA(4-) + 3 H+ + NADP(3-) in the mitochondrion. reduction(C10:2-->C10:1)m, encoded by HGNC:2753.
- cis-dec-4-enoyl-CoA + FAD -> (2-trans,4-cis)-deca-2,4-dienoyl-CoA + FADH2(2-) in the mitochondrion. fatty acid beta oxidation(C10:1-->C10:2)m, encoded by HGNC:119 or HGNC:89.
- 4 H+ + (3Z,6Z)-dodecadienoyl-CoA(4-) -> (2-trans,6-cis)-dodeca-2,6-dienoyl-CoA in the mitochondrion. isomerization trans(C12:2)m, encoded by HGNC:2703.
- coenzyme A(4-) + FAD + H2O + gamma-linolenoyl-CoA(4-) + NAD(1-) -> acetyl-CoA(4-) + C16:3 fatty acyl-coa, derived from C18:3 + FADH2(2-) + H+ + NADH(2-) in the mitochondrion. Beta oxidation of long chain fatty acid, encoded by (HGNC:21497 and HGNC:4801 and HGNC:4803) or (HGNC:4801 and HGNC:4803 and HGNC:88) or (HGNC:4801 and HGNC:4803 and HGNC:89) or (HGNC:4801 and HGNC:4803 and HGNC:92).
- C16:3 fatty acyl-coa, derived from C18:3 + coenzyme A(4-) + FAD + H2O + NAD(1-) + NADPH(4-) -> acetyl-CoA(4-) + C14:2 fatty acyl-coa, derived from C18:3 + FADH2(2-) + NADH(2-) + NADP(3-) in the mitochondrion. Beta oxidation of long chain fatty acid, encoded by (HGNC:14601 and HGNC:21497 and HGNC:2753 and HGNC:4801 and HGNC:4803) or (HGNC:14601 and HGNC:2753 and HGNC:4801 and HGNC:4803 and HGNC:88) or (HGNC:14601 and HGNC:2753 and HGNC:4801 and HGNC:4803 and HGNC:89) or (HGNC:14601 and HGNC:2753 and HGNC:4801 and HGNC:4803 and HGNC:92) or (HGNC:21497 and HGNC:2703 and HGNC:2753 and HGNC:4801 and HGNC:4803) or (HGNC:2703 and HGNC:2753 and HGNC:4801 and HGNC:4803 and HGNC:88) or (HGNC:2703 and HGNC:2753 and HGNC:4801 and HGNC:4803 and HGNC:89) or (HGNC:2703 and HGNC:2753 and HGNC:4801 and HGNC:4803 and HGNC:92).
- C14:2 fatty acyl-coa, derived from C18:3 + coenzyme A(4-) + FAD + H2O + NAD(1-) -> acetyl-CoA(4-) + C12:2 fatty acyl-coa, derived from C18:3 + FADH2(2-) + H+ + NADH(2-) in the mitochondrion. Beta oxidation of long chain fatty acid, encoded by (HGNC:21497 and HGNC:4801 and HGNC:4803) or (HGNC:4801 and HGNC:4803 and HGNC:88) or (HGNC:4801 and HGNC:4803 and HGNC:89) or (HGNC:4801 and HGNC:4803 and HGNC:92).
- C12:2 fatty acyl-coa, derived from C18:3 + coenzyme A(4-) + H2O + NAD(1-) -> acetyl-CoA(4-) + cis-dec-4-enoyl-CoA + H+ + NADH(2-) in the mitochondrion. Beta oxidation of long chain fatty acid, encoded by (HGNC:14601 and HGNC:4801 and HGNC:4803) or (HGNC:2703 and HGNC:4801 and HGNC:4803).
- cis-dec-4-enoyl-CoA + coenzyme A(4-) + FAD + H2O + NAD(1-) + NADPH(4-) -> acetyl-CoA(4-) + FADH2(2-) + NADH(2-) + NADP(3-) + octanoyl-CoA(4-) in the mitochondrion. Beta oxidation of fatty acid, encoded by (HGNC:14601 and HGNC:2753 and HGNC:4801 and HGNC:4803 and HGNC:88) or (HGNC:14601 and HGNC:2753 and HGNC:4801 and HGNC:4803 and HGNC:89) or (HGNC:14601 and HGNC:2753 and HGNC:4801 and HGNC:4803 and HGNC:92) or (HGNC:2703 and HGNC:2753 and HGNC:4801 and HGNC:4803 and HGNC:88) or (HGNC:2703 and HGNC:2753 and HGNC:4801 and HGNC:4803 and HGNC:89) or (HGNC:2703 and HGNC:2753 and HGNC:4801 and HGNC:4803 and HGNC:92).
- coenzyme A(4-) + H2O + NAD(1-) + (5Z,8Z,11Z,14Z,17Z)-icosapentaenoyl-CoA(4-) -> acetyl-CoA(4-) + H+ + NADH(2-) + (6Z,9Z,12Z,15Z)-octadecatetraenoyl-CoA(4-) in the mitochondrion. Beta oxidation of fatty acid, encoded by HGNC:89 or HGNC:90.
- coenzyme A(4-) + FAD + H2O + NAD(1-) + (6Z,9Z,12Z,15Z)-octadecatetraenoyl-CoA(4-) -> 4,7,10,13-hexadecatetraenoylcoa + acetyl-CoA(4-) + FADH2(2-) + H+ + NADH(2-) in the mitochondrion. fatty acid beta oxidation(C18:4-->C16:4)m, encoded by HGNC:4801 and HGNC:4803 and HGNC:92.
- 4,7,10,13-hexadecatetraenoylcoa + FAD -> FADH2(2-) + 2,4,7,10,13-hexadecapentenoylcoa in the mitochondrion. fatty acid beta oxidation(C16:4-->C16:5)m, encoded by HGNC:92.
- H+ + 2,4,7,10,13-hexadecapentenoylcoa + NADPH(4-) -> 3,7,10,13-hexadecatetraenoylcoa + NADP(3-) in the mitochondrion. fatty acid beta oxidation (C16:5-->C16:4)m, encoded by HGNC:2753.
- 3,7,10,13-hexadecatetraenoylcoa -> 2,7,10,13-hexadecatetraenoylcoa in the mitochondrion. isomerization(C16:4)m, encoded by HGNC:2703.
- 2,7,10,13-hexadecatetraenoylcoa + coenzyme A(4-) + H2O + NAD(1-) -> 5,8,11-tetradecatrienoylcoa + acetyl-CoA(4-) + H+ + NADH(2-) in the mitochondrion. fatty acid beta oxidation(C16:4-->C14:3)m, encoded by HGNC:4801 and HGNC:4803.
- 5,8,11-tetradecatrienoylcoa + coenzyme A(4-) + FAD + H2O + NAD(1-) -> 3,6,9-dodecatrienoylcoa + acetyl-CoA(4-) + FADH2(2-) + H+ + NADH(2-) in the mitochondrion. fatty acid beta oxidation(C14:3-->C12:3)m, encoded by HGNC:4801 and HGNC:4803 and HGNC:92.
- 3,6,9-dodecatrienoylcoa -> 2,6,9-dodecatrienoylcoa in the mitochondrion. isomerization(C12:3)m, encoded by HGNC:2703.
- 2,6,9-dodecatrienoylcoa + coenzyme A(4-) + H2O + NAD(1-) -> acetyl-CoA(4-) + 4,7-decadienoylcoa + H+ + NADH(2-) in the mitochondrion. fatty acid beta oxidation(C12:3-->C10:2)m, encoded by HGNC:3151 and HGNC:4799 and HGNC:83.
- 4,7-decadienoylcoa + FAD -> 2,4,7-decatrienoylcoa + FADH2(2-) in the mitochondrion. fatty acid beta oxidation(C10:2-->C10:3)m, encoded by HGNC:89.
- 2,4,7-decatrienoylcoa + H+ + NADPH(4-) -> 3,7-decadienoylcoa + NADP(3-) in the mitochondrion. fatty acid beta oxidation(C10:3-->C10:2)m, encoded by HGNC:2753.
- 3,7-decadienoylcoa -> 2,7-decadienoylcoa in the mitochondrion. isomerization(C10:2)m, encoded by HGNC:2703.
- 2,7-decadienoylcoa + coenzyme A(4-) + H2O + NAD(1-) -> acetyl-CoA(4-) + H+ + NADH(2-) + 5-octenoylcoa in the mitochondrion. fatty acid beta oxidation(C10:2-->C8:1)m, encoded by HGNC:3151 and HGNC:4799 and HGNC:83.
- coenzyme A(4-) + FAD + H2O + NAD(1-) + 5-octenoylcoa -> acetyl-CoA(4-) + FADH2(2-) + H+ + 3-hexenoylcoa + NADH(2-) in the mitochondrion. fatty acid beta oxidation(C8:1-->C6:1)m, encoded by HGNC:3151 and HGNC:4799 and HGNC:83 and HGNC:89.
- 4 H+ + 3-hexenoylcoa -> trans-hex-2-enoyl-CoA in the mitochondrion. isomerization(C6:1)m, encoded by HGNC:2703.
- coenzyme A(4-) + H2O + trans-hex-2-enoyl-CoA + NAD(1-) -> acetyl-CoA(4-) + butyryl-CoA(4-) + 5 H+ + NADH(2-) in the mitochondrion. fatty acid beta oxidation(C6:1-->C4:0)m, encoded by HGNC:3151 and HGNC:4799 and HGNC:83.
- coenzyme A(4-) + FAD + H2O + NAD(1-) + (6Z,9Z,12Z,15Z)-octadecatetraenoyl-CoA(4-) -> acetyl-CoA(4-) + C16:4 fatty acyl-coa, derived from C18:4 + FADH2(2-) + H+ + NADH(2-) in the mitochondrion. Beta oxidation of fatty acid, encoded by (HGNC:21497 and HGNC:4801 and HGNC:4803) or (HGNC:4801 and HGNC:4803 and HGNC:88) or (HGNC:4801 and HGNC:4803 and HGNC:89) or (HGNC:4801 and HGNC:4803 and HGNC:92).
- C16:4 fatty acyl-coa, derived from C18:4 + coenzyme A(4-) + FAD + H2O + NAD(1-) + NADPH(4-) -> acetyl-CoA(4-) + C14:3 fatty acyl-coa, derived from C18:3 + FADH2(2-) + NADH(2-) + NADP(3-) in the mitochondrion. Beta oxidation of fatty acid, encoded by (HGNC:14601 and HGNC:21497 and HGNC:2753 and HGNC:4801 and HGNC:4803) or (HGNC:14601 and HGNC:2753 and HGNC:4801 and HGNC:4803 and HGNC:88) or (HGNC:14601 and HGNC:2753 and HGNC:4801 and HGNC:4803 and HGNC:89) or (HGNC:14601 and HGNC:2753 and HGNC:4801 and HGNC:4803 and HGNC:92) or (HGNC:21497 and HGNC:2703 and HGNC:2753 and HGNC:4801 and HGNC:4803) or (HGNC:2703 and HGNC:2753 and HGNC:4801 and HGNC:4803 and HGNC:88) or (HGNC:2703 and HGNC:2753 and HGNC:4801 and HGNC:4803 and HGNC:89) or (HGNC:2703 and HGNC:2753 and HGNC:4801 and HGNC:4803 and HGNC:92).
- C14:3 fatty acyl-coa, derived from C18:3 + coenzyme A(4-) + FAD + H2O + NAD(1-) -> acetyl-CoA(4-) + C12:3 fatty acyl-coa, derived from C18:3 + FADH2(2-) + H+ + NADH(2-) in the mitochondrion. Beta oxidation of fatty acid, encoded by (HGNC:21497 and HGNC:4801 and HGNC:4803) or (HGNC:4801 and HGNC:4803 and HGNC:88) or (HGNC:4801 and HGNC:4803 and HGNC:89) or (HGNC:4801 and HGNC:4803 and HGNC:92).
- C12:3 fatty acyl-coa, derived from C18:3 + coenzyme A(4-) + H2O + NAD(1-) -> acetyl-CoA(4-) + C10:2 fatty acyl-coa, derived from C18:3 + H+ + NADH(2-) in the mitochondrion. Beta oxidation of fatty acid, encoded by (HGNC:14601 and HGNC:4801 and HGNC:4803) or (HGNC:2703 and HGNC:4801 and HGNC:4803).
- C10:2 fatty acyl-coa, derived from C18:3 + coenzyme A(4-) + FAD + H2O + NAD(1-) + NADPH(4-) -> acetyl-CoA(4-) + cis-3-octenoyl-CoA(4-) + FADH2(2-) + NADH(2-) + NADP(3-) in the mitochondrion. Beta oxidation of fatty acid, encoded by (HGNC:14601 and HGNC:2753 and HGNC:4801 and HGNC:4803 and HGNC:88) or (HGNC:14601 and HGNC:2753 and HGNC:4801 and HGNC:4803 and HGNC:89) or (HGNC:14601 and HGNC:2753 and HGNC:4801 and HGNC:4803 and HGNC:92) or (HGNC:2703 and HGNC:2753 and HGNC:4801 and HGNC:4803 and HGNC:88) or (HGNC:2703 and HGNC:2753 and HGNC:4801 and HGNC:4803 and HGNC:89) or (HGNC:2703 and HGNC:2753 and HGNC:4801 and HGNC:4803 and HGNC:92).
- cis-3-octenoyl-CoA(4-) + coenzyme A(4-) + FAD + H2O + NAD(1-) -> acetyl-CoA(4-) + (Z)-hex-3-enoyl-CoA(4-) + FADH2(2-) + H+ + NADH(2-) in the mitochondrion. Beta oxidation of fatty acid, encoded by (HGNC:4801 and HGNC:4803 and HGNC:88) or (HGNC:4801 and HGNC:4803 and HGNC:89).
- (Z)-hex-3-enoyl-CoA(4-) + coenzyme A(4-) + H2O + NAD(1-) -> acetyl-CoA(4-) + butyryl-CoA(4-) + H+ + NADH(2-) in the mitochondrion. Beta oxidation of fatty acid, encoded by (HGNC:14601 and HGNC:4801 and HGNC:4803) or (HGNC:2703 and HGNC:4801 and HGNC:4803).
- (7Z,10Z,13Z,16Z)-docosatetraenoyl-CoA(4-) + coenzyme A(4-) + FAD + H2O + NAD(1-) -> acetyl-CoA(4-) + arachidonoyl-CoA(4-) + FADH2(2-) + H+ + NADH(2-) in the mitochondrion. Beta oxidation of long chain fatty acid, encoded by (HGNC:21497 and HGNC:4801 and HGNC:4803) or (HGNC:30211 and HGNC:4801 and HGNC:4803) or (HGNC:4801 and HGNC:4803 and HGNC:88) or (HGNC:4801 and HGNC:4803 and HGNC:92).
- arachidonoyl-CoA(4-) + coenzyme A(4-) + FAD + H2O + NAD(1-) -> acetyl-CoA(4-) + C18:4 fatty acyl-coa + FADH2(2-) + H+ + NADH(2-) in the mitochondrion. Beta oxidation of long chain fatty acid, encoded by (HGNC:21497 and HGNC:4801 and HGNC:4803) or (HGNC:30211 and HGNC:4801 and HGNC:4803) or (HGNC:4801 and HGNC:4803 and HGNC:88) or (HGNC:4801 and HGNC:4803 and HGNC:92).
- C18:4 fatty acyl-coa + coenzyme A(4-) + H2O + NAD(1-) -> acetyl-CoA(4-) + C16:3 fatty acyl-coa, derived from C18:3 + H+ + NADH(2-) in the mitochondrion. Beta oxidation of long chain fatty acid, encoded by (HGNC:14601 and HGNC:4801 and HGNC:4803) or (HGNC:2703 and HGNC:4801 and HGNC:4803).
- 2 coenzyme A(4-) + docosa-4,7,10,13,16-pentaenoyl coenzyme A + 2 H2O + 2 NAD(1-) -> 2 acetyl-CoA(4-) + 2 H+ + gamma-linolenoyl-CoA(4-) + 2 NADH(2-) in the mitochondrion. Beta oxidation of fatty acid, encoded by HGNC:89 or HGNC:90.
- coenzyme A(4-) + docosa-4,7,10,13,16-pentaenoyl coenzyme A + H2O + NAD(1-) + dioxygen -> acetyl-CoA(4-) + hydrogen peroxide + H+ + NADH(2-) + (5Z,8Z,11Z,14Z,17Z)-icosapentaenoyl-CoA(4-) in the mitochondrion. Beta oxidation of long chain fatty acid, encoded by HGNC:89 or HGNC:90.
- coenzyme A(4-) + FAD + H2O + NAD(1-) + (5Z,8Z,11Z,14Z,17Z)-icosapentaenoyl-CoA(4-) -> 3,6,9,12,15-octadecapentenoylcoa + acetyl-CoA(4-) + FADH2(2-) + H+ + NADH(2-) in the mitochondrion. fatty acid beta oxidation(C20:5-->C18:5)m, encoded by HGNC:4801 and HGNC:4803 and HGNC:92.
- 3,6,9,12,15-octadecapentenoylcoa -> 2,6,9,12,15-octadecapentenoylcoa in the mitochondrion. isomerization(C18:5)m, encoded by HGNC:2703.
- 2,6,9,12,15-octadecapentenoylcoa + coenzyme A(4-) + H2O + NAD(1-) -> 4,7,10,13-hexadecatetraenoylcoa + acetyl-CoA(4-) + H+ + NADH(2-) in the mitochondrion. fatty acid beta oxidation(C18:5-->C16:4)m, encoded by HGNC:4801 and HGNC:4803 and HGNC:92.
- coenzyme A(4-) + FAD + H2O + NAD(1-) + (5Z,8Z,11Z,14Z,17Z)-icosapentaenoyl-CoA(4-) -> acetyl-CoA(4-) + C18:5 fatty acyl-coa, derived from C20:5 + FADH2(2-) + H+ + NADH(2-) in the mitochondrion. Beta oxidation of fatty acid, encoded by (HGNC:21497 and HGNC:4801 and HGNC:4803) or (HGNC:30211 and HGNC:4801 and HGNC:4803) or (HGNC:4801 and HGNC:4803 and HGNC:88) or (HGNC:4801 and HGNC:4803 and HGNC:92).
- C18:5 fatty acyl-coa, derived from C20:5 + coenzyme A(4-) + H2O + NAD(1-) -> acetyl-CoA(4-) + C16:4 fatty acyl-coa, derived from C18:4 + H+ + NADH(2-) in the mitochondrion. Beta oxidation of fatty acid, encoded by (HGNC:14601 and HGNC:4801 and HGNC:4803) or (HGNC:2703 and HGNC:4801 and HGNC:4803).
- docosahexaenoyl-CoA(4-) + coenzyme A(4-) + FAD + H2O + NAD(1-) + NADPH(4-) -> acetyl-CoA(4-) + FADH2(2-) + NADH(2-) + NADP(3-) + (5Z,8Z,11Z,14Z,17Z)-icosapentaenoyl-CoA(4-) in the mitochondrion. Beta oxidation of long chain fatty acid, encoded by (HGNC:14601 and HGNC:21497 and HGNC:2753 and HGNC:4801 and HGNC:4803) or (HGNC:14601 and HGNC:2753 and HGNC:30211 and HGNC:4801 and HGNC:4803) or (HGNC:14601 and HGNC:2753 and HGNC:4801 and HGNC:4803 and HGNC:88) or (HGNC:14601 and HGNC:2753 and HGNC:4801 and HGNC:4803 and HGNC:92) or (HGNC:21497 and HGNC:2703 and HGNC:2753 and HGNC:4801 and HGNC:4803) or (HGNC:2703 and HGNC:2753 and HGNC:30211 and HGNC:4801 and HGNC:4803) or (HGNC:2703 and HGNC:2753 and HGNC:4801 and HGNC:4803 and HGNC:88) or (HGNC:2703 and HGNC:2753 and HGNC:4801 and HGNC:4803 and HGNC:92).
- O-octanoyl-L-carnitine + coenzyme A(4-) -> (R)-carnitine + octanoyl-CoA(4-) in the mitochondrion. Octanoyl-CoA:L-carnitine O-octanoyltransferase EC:2.3.1.137, no gene assigned.
- 3-oxooctanoyl-CoA + coenzyme A(4-) -> acetyl-CoA(4-) + 4 H+ + hexanoyl-CoA(4-) in the mitochondrion. Hexanoyl-CoA:acetyl-CoA C-acyltransferase Fatty acid elongation in mitochondria / Fatty acid metabolism EC:2.3.1.16, encoded by (HGNC:4803 and HGNC:82) or (HGNC:4803 and HGNC:83).
- hexanoyl-CoA(4-) [mitochondrion] -> hexanoyl-CoA(4-) [cytoplasm]. hexanoyl(n-C6:0)-CoA transport, encoded by HGNC:2690.
- coenzyme A(4-) + FAD + H2O + hexanoyl-CoA(4-) + NAD(1-) -> acetyl-CoA(4-) + butyryl-CoA(4-) + FADH2(2-) + H+ + NADH(2-) in the mitochondrion. Beta oxidation of med/long chain fatty acid, encoded by (HGNC:4801 and HGNC:4803 and HGNC:88) or (HGNC:4801 and HGNC:4803 and HGNC:89) or (HGNC:4801 and HGNC:4803 and HGNC:90) or (HGNC:4801 and HGNC:4803 and HGNC:91).
- coenzyme A(4-) + FAD + H2O + 3 H+ + NAD(1-) + undecanoylcoa -> acetyl-CoA(4-) + FADH2(2-) + NADH(2-) + nonanoyl-CoA in the mitochondrion. fatty acid beta oxidation(C11-->C9)m, encoded by HGNC:3151 and HGNC:4799 and HGNC:83 and HGNC:89.
- coenzyme A(4-) + FAD + H2O + NAD(1-) + nonanoyl-CoA -> acetyl-CoA(4-) + FADH2(2-) + H+ + heptanoyl-CoA + NADH(2-) in the mitochondrion. fatty acid beta oxidation(C9-->C7)m, encoded by HGNC:3151 and HGNC:4799 and HGNC:83 and HGNC:89.
- coenzyme A(4-) + FAD + H2O + heptanoyl-CoA + NAD(1-) -> acetyl-CoA(4-) + FADH2(2-) + H+ + NADH(2-) + pentanoyl-CoA in the mitochondrion. fatty acid beta oxidation(C7-->C5)m, encoded by HGNC:3151 and HGNC:4799 and HGNC:83 and HGNC:89.
- coenzyme A(4-) + FAD + H2O + NAD(1-) + pentanoyl-CoA -> acetyl-CoA(4-) + FADH2(2-) + 5 H+ + NADH(2-) + propionyl-CoA(4-) in the mitochondrion. fatty acid beta oxidation(C5-->C3)m, encoded by HGNC:3151 and HGNC:4799 and HGNC:83 and HGNC:90.
- coenzyme A(4-) + 5-dodecenoylcoa + FAD + H2O + NAD(1-) -> acetyl-CoA(4-) + trans-dec-3-enoyl-CoA(4-) + FADH2(2-) + H+ + NADH(2-) in the mitochondrion. fatty acid beta oxidation(C12:1-->C10:1)m, encoded by HGNC:3151 and HGNC:4799 and HGNC:83 and HGNC:89.
- coenzyme A(4-) + FAD + H2O + NAD(1-) + tridecanoylcoa -> acetyl-CoA(4-) + FADH2(2-) + H+ + NADH(2-) + undecanoylcoa in the mitochondrion. fatty acid beta oxidation(C13-->C11)m, encoded by HGNC:4801 and HGNC:4803 and HGNC:92.
- coenzyme A(4-) + FAD + H2O + NAD(1-) + 7-tetradecenoylcoa -> acetyl-CoA(4-) + 5-dodecenoylcoa + FADH2(2-) + H+ + NADH(2-) in the mitochondrion. fatty acid beta oxidation(C14:1-->C12:1)m, encoded by HGNC:4801 and HGNC:4803 and HGNC:92.
- coenzyme A(4-) + FAD + H2O + NAD(1-) + pentadecanoyl Coenzyme A -> acetyl-CoA(4-) + FADH2(2-) + H+ + NADH(2-) + tridecanoylcoa in the mitochondrion. fatty acid beta oxidation(C15-->C13)m, encoded by HGNC:4801 and HGNC:4803 and HGNC:92.
- coenzyme A(4-) + FAD + H2O + 7,10-hexadecadienoylcoa + NAD(1-) -> acetyl-CoA(4-) + FADH2(2-) + H+ + NADH(2-) + (3E,5Z)-tetradecadienoyl-CoA(4-) in the mitochondrion. fatty acid beta oxidation(C16:2-->C14:2)m, encoded by HGNC:4801 and HGNC:4803 and HGNC:92.
- coenzyme A(4-) + FAD + H2O + 7,10,13-hexadecatrienoylcoa + NAD(1-) -> 5,8,11-tetradecatrienoylcoa + acetyl-CoA(4-) + FADH2(2-) + H+ + NADH(2-) in the mitochondrion. fatty acid beta oxidation(C16:3-->C14:3)m, encoded by HGNC:4801 and HGNC:4803 and HGNC:92.
- coenzyme A(4-) + FAD + H2O + linoleoyl-CoA + NAD(1-) -> acetyl-CoA(4-) + FADH2(2-) + H+ + 7,10-hexadecadienoylcoa + NADH(2-) in the mitochondrion. fatty acid beta oxidation(C18:2-->C16:2)m, encoded by HGNC:4801 and HGNC:4803 and HGNC:92.
- coenzyme A(4-) + FAD + H2O + alpha-linolenoyl-CoA + NAD(1-) -> acetyl-CoA(4-) + FADH2(2-) + H+ + 7,10,13-hexadecatrienoylcoa + NADH(2-) in the mitochondrion. fatty acid beta oxidation(C18:3-->C16:3)m, encoded by HGNC:4801 and HGNC:4803 and HGNC:92.
- 2,6,9,12-octadecatetraenoylcoa + coenzyme A(4-) + H2O + NAD(1-) -> 4,7,10-hexadecatrienoylcoa + acetyl-CoA(4-) + H+ + NADH(2-) in the mitochondrion. fatty acid beta oxidation (C18:4-->C16:3)m, encoded by HGNC:4801 and HGNC:4803.
- coenzyme A(4-) + 5,8,11,14-eicosatetraenoylcoa + FAD + H2O + NAD(1-) -> 3,6,9,12-octadecatetraenoylcoa + acetyl-CoA(4-) + FADH2(2-) + H+ + NADH(2-) in the mitochondrion. fatty acid beta oxidation(C20:4-->C18:4)m, encoded by HGNC:4801 and HGNC:4803 and HGNC:92.
- 3,6,9,12-octadecatetraenoylcoa -> 2,6,9,12-octadecatetraenoylcoa in the mitochondrion. isomerization of (C18:4)m, encoded by HGNC:2703.
- 2,7,10,13,16-docosapentenoylcoa + coenzyme A(4-) + H2O + NAD(1-) -> acetyl-CoA(4-) + 5,8,11,14-eicosatetraenoylcoa + H+ + NADH(2-) in the mitochondrion. fatty acid beta oxidation(C22:5-->C20:4)m, encoded by HGNC:4801 and HGNC:4803.
- 2,7,10,13,16,19-docosahexenoylcoa + coenzyme A(4-) + H2O + NAD(1-) -> acetyl-CoA(4-) + H+ + NADH(2-) + (5Z,8Z,11Z,14Z,17Z)-icosapentaenoyl-CoA(4-) in the mitochondrion. fatty acid beta oxidation(C22:6-->C20:5)m, encoded by HGNC:4801 and HGNC:4803 and HGNC:92.
- coenzyme A(4-) + FAD + H2O + NAD(1-) + trans7,10-hexadecadienoylcoa -> acetyl-CoA(4-) + FADH2(2-) + H+ + NADH(2-) + (3E,5Z)-tetradecadienoyl-CoA(4-) in the mitochondrion. fatty acid beta oxidation trans(C16:2-->C14:2)m, encoded by HGNC:4801 and HGNC:4803 and HGNC:92.
- coenzyme A(4-) + FAD + H2O + linoelaidyl coenzyme A + NAD(1-) -> acetyl-CoA(4-) + FADH2(2-) + H+ + NADH(2-) + trans7,10-hexadecadienoylcoa in the mitochondrion. fatty acid beta oxidation trans(C18:2-->C16:2)m, encoded by HGNC:4801 and HGNC:4803 and HGNC:92.
- FAD + H2O + trans7,10-hexadecadienoylcoa -> 3-hydroxy trans7,10-hexadecadienoylcoa + FADH2(2-) in the mitochondrion. fatty acid beta oxidation(C16:2-->C16:2OH)m, encoded by HGNC:4801 and HGNC:92.
- 3-hydroxy trans7,10-hexadecadienoylcoa [mitochondrion] <-> 3-hydroxy trans7,10-hexadecadienoylcoa [cytoplasm]. transport of 3-hydroxy trans7,10-hexadecadienoylcoa from mitochondria into cytosol, encoded by HGNC:2690.
- C10:1 fatty acyl-coa, derived from C18:2 + coenzyme A(4-) + FAD + H2O + NAD(1-) + NADPH(4-) -> acetyl-CoA(4-) + FADH2(2-) + NADH(2-) + NADP(3-) + octanoyl-CoA(4-) in the mitochondrion. Beta oxidation of fatty acid, encoded by (HGNC:14601 and HGNC:2753 and HGNC:4801 and HGNC:4803 and HGNC:88) or (HGNC:14601 and HGNC:2753 and HGNC:4801 and HGNC:4803 and HGNC:89) or (HGNC:14601 and HGNC:2753 and HGNC:4801 and HGNC:4803 and HGNC:92) or (HGNC:2703 and HGNC:2753 and HGNC:4801 and HGNC:4803 and HGNC:88) or (HGNC:2703 and HGNC:2753 and HGNC:4801 and HGNC:4803 and HGNC:89) or (HGNC:2703 and HGNC:2753 and HGNC:4801 and HGNC:4803 and HGNC:92).
- trans-oct-2-enoyl-CoA + H2O -> (S)-3-hydroxyoctanoyl-CoA in the mitochondrion. (S)-Hydroxyoctanoyl-CoA hydro-lyase Fatty acid elongation in mitochondria / Fatty acid metabolism EC:4.2.1.17, encoded by HGNC:3151 and HGNC:3247 and HGNC:4801.
- (S)-3-hydroxyoctanoyl-CoA + NAD(1-) -> 3-oxooctanoyl-CoA + H+ + NADH(2-) in the mitochondrion. (S)-Hydroxyoctanoyl-CoA:NAD+ oxidoreductase Fatty acid elongation in mitochondria / Fatty acid metabolism EC:1.1.1.211, encoded by HGNC:4799 or (HGNC:4801 and HGNC:4803).
- trans-2-cis,cis-5,8-tetradecatrienoyl-CoA <-> (3E,5Z,8Z)-tetradecatrienoyl-CoA in the mitochondrion. RE2999, encoded by HGNC:14601 or HGNC:2703 or HGNC:3247.
- (3E,5Z,8Z)-tetradecatrienoyl-CoA <-> trans-2-cis,cis-4,8-tetradecatrienoyl-CoA in the mitochondrion. RE3000, encoded by HGNC:3149.
- cis,cis-myristo-5,8-dienoyl-CoA + dioxygen -> trans-2-cis,cis-5,8-tetradecatrienoyl-CoA + hydrogen peroxide in the mitochondrion. RE2998, encoded by HGNC:119.
- 3Z,7Z,10Z-hexadecatrienoyl-CoA <-> trans,cis,cis-2,7,10-hexadecatrienoyl-CoA in the mitochondrion. RE2992, encoded by HGNC:14601 or HGNC:2703 or HGNC:3247.
- FAD + H2O + 7-tetradecenoylcoa -> 3-hydroxy tetradecenoyl-7-coa + FADH2(2-) in the mitochondrion. fatty acid beta oxidation(C14:1-->C14:1OH)m, encoded by HGNC:4801 and HGNC:92.
- 3-hydroxy tetradecenoyl-7-coa [mitochondrion] <-> 3-hydroxy tetradecenoyl-7-coa [cytoplasm]. transport of 3-hydroxytetradecenoyl coa from mitochondria into cytosol, encoded by HGNC:2690.
- H2O + leukotriene C4(2-) <-> L-glutamate(1-) + leukotriene D4 in the cytoplasm. (5-Glutamyl)-peptide:amino-acid 5-glutamyltransferase Arachidonic acid metabolism EC:2.3.2.2 (EC 3.4.19.14), encoded by HGNC:4250 or HGNC:4251 or HGNC:4260 or HGNC:26891 or HGNC:4259 or HGNC:16437 or HGNC:18596 or HGNC:33426.
- (S)-3-hydroxypalmitoyl-CoA(4-) + NAD(1-) -> 3-oxopalmitoyl-CoA(4-) + H+ + NADH(2-) in the peroxisome. (S)-3-Hydroxyhexadecanoyl-CoA:NAD+ oxidoreductase Fatty acid elongation in mitochondria / Fatty acid metabolism EC:1.1.1.35 EC:1.1.1.211, encoded by HGNC:3247 or HGNC:5213.
- (3S)-3-hydroxylinoleoyl-CoA + NAD(1-) <-> 3-oxolinoleoyl-CoA + H+ + NADH(2-) in the peroxisome. RE0512, encoded by HGNC:3247 or HGNC:5213.
- 3-oxolinoleoyl-CoA + coenzyme A(4-) <-> cis,cis-palmito-7,10-dienoyl-CoA + acetyl-CoA(4-) in the peroxisome. RE1531, encoded by HGNC:82.
- cis,cis-palmito-7,10-dienoyl-CoA + FAD <-> trans,cis,cis-2,7,10-hexadecatrienoyl-CoA + FADH2(2-) in the peroxisome. RE1517, no gene assigned.
- trans,cis,cis-2,7,10-hexadecatrienoyl-CoA + H2O <-> (3S)-3-hydroxy-cis,cis-palmito-7,10-dienoyl-CoA in the peroxisome. RE1522, encoded by HGNC:3247.
- (3S)-3-hydroxy-cis,cis-palmito-7,10-dienoyl-CoA + NAD(1-) <-> 3-oxo-cis,cis-7,10-hexadecadienoyl-CoA + H+ + NADH(2-) in the peroxisome. RE1525, encoded by HGNC:3247 or HGNC:5213.
- 3-oxo-cis,cis-7,10-hexadecadienoyl-CoA + coenzyme A(4-) <-> cis,cis-myristo-5,8-dienoyl-CoA + acetyl-CoA(4-) in the peroxisome. RE1532, encoded by HGNC:82.
- cis,cis-myristo-5,8-dienoyl-CoA + FAD <-> trans-2-cis,cis-5,8-tetradecatrienoyl-CoA + FADH2(2-) in the peroxisome. RE1518, no gene assigned.
- trans-2-cis,cis-5,8-tetradecatrienoyl-CoA + H2O <-> 3(S)-hydroxy-5Z,8Z-tetradecadienoyl-CoA in the peroxisome. RE1521, encoded by HGNC:3247.
- 3(S)-hydroxy-5Z,8Z-tetradecadienoyl-CoA + NAD(1-) <-> 3-oxo-cis,cis-5,8-tetradecadienoyl-CoA + H+ + NADH(2-) in the peroxisome. RE1526, encoded by HGNC:3247 or HGNC:5213.
- 3-oxo-cis,cis-5,8-tetradecadienoyl-CoA + coenzyme A(4-) + 4 H+ <-> (3Z,6Z)-dodecadienoyl-CoA + acetyl-CoA(4-) in the peroxisome. RE1533, encoded by HGNC:82.
- (3Z,6Z)-dodecadienoyl-CoA <-> (2-trans,6-cis)-dodeca-2,6-dienoyl-CoA in the peroxisome. RE1573, encoded by HGNC:14601 or HGNC:5213.
- H2O + (2-trans,6-cis)-dodeca-2,6-dienoyl-CoA <-> (3S)-3-hydroxydodec-cis-6-enoyl-CoA + 4 H+ in the peroxisome. RE1520, encoded by HGNC:3247.
- (3S)-3-hydroxydodec-cis-6-enoyl-CoA + NAD(1-) <-> 3-oxolaur-6-cis-enoyl-CoA + H+ + NADH(2-) in the peroxisome. RE1527, encoded by HGNC:3247 or HGNC:5213.
- 3-oxolaur-6-cis-enoyl-CoA + coenzyme A(4-) + 4 H+ <-> acetyl-CoA(4-) + cis-dec-4-enoyl-CoA in the peroxisome. RE1534, encoded by HGNC:82.
- 3-oxo-dihomo-gama-linolenoyl-CoA + coenzyme A(4-) <-> acetyl-CoA(4-) + gamma-linolenoyl-CoA(4-) in the peroxisome. RE2988, encoded by HGNC:82.
- 3-oxo-6Z,9Z,12Z-octadecatrienoyl-CoA + coenzyme A(4-) <-> 4Z,7Z,10Z-hexadecatrienoyl-CoA + acetyl-CoA(4-) in the peroxisome. RE2989, encoded by HGNC:82.
- 4Z,7Z,10Z-hexadecatrienoyl-CoA + dioxygen -> 2E,4Z,7Z,10Z-hexadecatetraenoyl-CoA + hydrogen peroxide in the peroxisome. RE2994, encoded by HGNC:119 or HGNC:120 or HGNC:121.
- 2E,4Z,7Z,10Z-hexadecatetraenoyl-CoA + H+ + NADPH(4-) <-> 3Z,7Z,10Z-hexadecatrienoyl-CoA + NADP(3-) in the peroxisome. RE2993, encoded by HGNC:2754.
- 3Z,7Z,10Z-hexadecatrienoyl-CoA <-> trans,cis,cis-2,7,10-hexadecatrienoyl-CoA in the peroxisome. RE2992, encoded by HGNC:14601 or HGNC:3247.
- 2-trans-cis,cis,cis,cis-4,8,11,14-eicosapentaenoyl-CoA + H+ + NADPH(4-) <-> trans-3-cis-8,11,14-eicosatetraenoyl-CoA + NADP(3-) in the peroxisome. RE2996, encoded by HGNC:2754.
- trans-2-cis,cis,cis-8,11,14-eicosatetraenoyl-CoA <-> trans-3-cis-8,11,14-eicosatetraenoyl-CoA in the peroxisome. RE3002, encoded by HGNC:14601 or HGNC:3247.
- H2O + NADP(3-) + 2-hydroxyphytanoyl-CoA(4-) -> formyl-CoA(4-) + 2 H+ + NADPH(4-) + pristanic acid in the peroxisome. fatty acid alpha oxidation(2-Hydroxyphytanoyl-CoA)(nadp)x, encoded by HGNC:17856 and HGNC:403.
- (2-trans,4-cis)-deca-2,4-dienoyl-CoA + NADPH(4-) -> trans-dec-3-enoyl-CoA(4-) + 3 H+ + NADP(3-) in the peroxisome. fatty acid beta oxidation(C10:2-->C10:1)x, encoded by HGNC:2754.
- trans-dec-3-enoyl-CoA(4-) -> trans-dec-2-enoyl-CoA(4-) in the peroxisome. isomerization(C10:1)x, encoded by HGNC:14601 or HGNC:3247.
- coenzyme A(4-) + trans-dec-2-enoyl-CoA(4-) + H2O + NAD(1-) -> acetyl-CoA(4-) + H+ + NADH(2-) + octanoyl-CoA(4-) in the peroxisome. fatty acid beta oxidation(C10:1-->C8:0)x, encoded by HGNC:3247 and HGNC:5213 and HGNC:82.
- 3-oxo-all-cis-6,9,12,15,18-tetracosapentaenoyl-CoA + coenzyme A(4-) <-> Adrenoyl-CoA + acetyl-CoA(4-) in the peroxisome. RE3158, encoded by HGNC:82.
- 3(S)-hydroxy-dihomo-gama-linolenoyl-CoA + NAD(1-) <-> 3-oxo-dihomo-gama-linolenoyl-CoA + H+ + NADH(2-) in the peroxisome. RE2987, encoded by HGNC:3247 or HGNC:5213.
- 3(S)-hydroxy-6Z,9Z,12Z-octadecatrienoyl-CoA + NAD(1-) <-> 3-oxo-6Z,9Z,12Z-octadecatrienoyl-CoA + H+ + NADH(2-) in the peroxisome. RE2991, encoded by HGNC:3247 or HGNC:5213.
- H2O + NAD(1-) + Pristanal c <-> 2 H+ + NADH(2-) + pristanic acid in the peroxisome. RE3076, no gene assigned.
- 3(R)-hydroxy-pristanoyl-CoA + NAD(1-) <-> 3-oxopristanoyl-CoA(4-) + H+ + NADH(2-) in the peroxisome. RE3082, encoded by HGNC:3247 or HGNC:5213.
- 3(S)-hydroxy-tetracosa-6,9,12,15,18-all-cis-pentaenoyl-CoA + NAD(1-) <-> 3-oxo-all-cis-6,9,12,15,18-tetracosapentaenoyl-CoA + H+ + NADH(2-) in the peroxisome. RE3156, encoded by HGNC:3247 or HGNC:5213.
- ATP(4-) + coenzyme A(4-) + pristanic acid -> AMP(2-) + diphosphate(3-) + pristanoyl-CoA in the peroxisome. fatty acid activation(C15)x, encoded by HGNC:10996.
- (2R,6S,10S)-pristanate + ATP(4-) + coenzyme A(4-) <-> (2S)-pristanoyl-CoA + AMP(2-) + diphosphate(3-) in the peroxisome. RE3074, encoded by HGNC:10996 or HGNC:16496 or HGNC:16526 or HGNC:3569 or HGNC:3570 or HGNC:3571.
- coenzyme A(4-) + H2O + NAD(1-) + dioxygen + pristanoyl-CoA -> hydrogen peroxide + H+ + NADH(2-) + propionyl-CoA(4-) + 4,8,12-trimethyltridecanoyl-CoA(4-) in the peroxisome. fatty acid beta oxidation(C15br-->C13br)x, encoded by HGNC:121 and HGNC:3247 and HGNC:5213 and HGNC:82.
- coenzyme A(4-) + H2O + NAD(1-) + dioxygen + 4,8,12-trimethyltridecanoyl-CoA(4-) -> acetyl-CoA(4-) + hydrogen peroxide + H+ + NADH(2-) + 2,6,10-trimethyl undecanoylcoa in the peroxisome. fatty acid beta oxidation(C13br-->C11br)x, encoded by HGNC:121 and HGNC:3247 and HGNC:5213 and HGNC:82.
- coenzyme A(4-) + H2O + NAD(1-) + dioxygen + 2,6,10-trimethyl undecanoylcoa -> 4,8 dimethylnonanoyl-CoA + hydrogen peroxide + H+ + NADH(2-) + propionyl-CoA(4-) in the peroxisome. fatty acid beta oxidation(C11br-->C9br)x, encoded by HGNC:121 and HGNC:3247 and HGNC:5213 and HGNC:82.
- coenzyme A(4-) + H2O + NAD(1-) + dioxygen + pristanoyl-CoA -> C13 (trimethyl) fatty acyl-coa + hydrogen peroxide + H+ + NADH(2-) + propionyl-CoA(4-) in the peroxisome. Peroxisomal lumped long chain fatty acid oxidation, encoded by (HGNC:10606 and HGNC:121 and HGNC:2754 and (HGNC:3247 or HGNC:5213)) or (HGNC:121 and HGNC:2754 and (HGNC:3247 or HGNC:5213) and HGNC:82).
- C13 (trimethyl) fatty acyl-coa + coenzyme A(4-) + H2O + NAD(1-) + dioxygen -> acetyl-CoA(4-) + C11 (trimethyl) fatty acyl-coa + hydrogen peroxide + H+ + NADH(2-) in the peroxisome. Peroxisomal lumped long chain fatty acid oxidation, encoded by (HGNC:10606 and HGNC:121 and HGNC:2754 and (HGNC:3247 or HGNC:5213)) or (HGNC:121 and HGNC:2754 and (HGNC:3247 or HGNC:5213) and HGNC:82).
- C11 (trimethyl) fatty acyl-coa + coenzyme A(4-) + H2O + NAD(1-) + dioxygen -> 4,8 dimethylnonanoyl-CoA + hydrogen peroxide + H+ + NADH(2-) + propionyl-CoA(4-) in the peroxisome. Peroxisomal lumped long chain fatty acid oxidation, encoded by (HGNC:10606 and HGNC:121 and HGNC:2754 and (HGNC:3247 or HGNC:5213)) or (HGNC:121 and HGNC:2754 and (HGNC:3247 or HGNC:5213) and HGNC:82).
- (R)-carnitine + octanoyl-CoA(4-) -> O-octanoyl-L-carnitine + coenzyme A(4-) in the peroxisome. Octanoyl-CoA:L-carnitine O-octanoyltransferase EC:2.3.1.137, encoded by HGNC:2366.
- O-malonylcarnitine + coenzyme A(4-) -> (R)-carnitine + H+ + malonyl-CoA(5-) in the peroxisome. Palmitoyl-CoA:L-carnitine O-palmitoyltransferase Fatty acid metabolism EC:2.3.1.21, encoded by HGNC:2342 or HGNC:2366.
- (R)-carnitine + linoleoyl-CoA -> coenzyme A(4-) + O-linoelaidylcarnitine in the peroxisome. Palmitoyl-CoA:L-carnitine O-palmitoyltransferase Fatty acid metabolism EC:2.3.1.21, no gene assigned.
- adipoyl-CoA + (R)-carnitine <-> adipoyl carnitine + coenzyme A(4-) in the peroxisome. production of adipoyl carnitine, encoded by HGNC:2366.
- 2,7-decadienoylcoa + coenzyme A(4-) + H2O + NAD(1-) -> acetyl-CoA(4-) + H+ + NADH(2-) + 5-octenoylcoa in the peroxisome. fatty acid beta oxidation(C10:2-->C8:1)x, encoded by HGNC:3247 and HGNC:5213 and HGNC:82.
- coenzyme A(4-) + H2O + NAD(1-) + dioxygen + 5-octenoylcoa -> acetyl-CoA(4-) + hydrogen peroxide + H+ + 3-hexenoylcoa + NADH(2-) in the peroxisome. fatty acid beta oxidation(C8:1-->C6:1)x, encoded by HGNC:119 and HGNC:3247 and HGNC:5213 and HGNC:82.
- 4 H+ + 3-hexenoylcoa -> trans-hex-2-enoyl-CoA in the peroxisome. isomerization(C6:1)x, encoded by HGNC:14601 or HGNC:3247.
- coenzyme A(4-) + H2O + trans-hex-2-enoyl-CoA + NAD(1-) -> acetyl-CoA(4-) + butyryl-CoA(4-) + 5 H+ + NADH(2-) in the peroxisome. fatty acid beta oxidation(C6:1-->C4:0)x, encoded by HGNC:3247 and HGNC:5213 and HGNC:82.
- coenzyme A(4-) + H2O + NAD(1-) + dioxygen + sebacoylcoa -> acetyl-CoA(4-) + hydrogen peroxide + H+ + NADH(2-) + suberylcoa in the peroxisome. fatty acid beta oxidation(C10DC-->C8DC), encoded by HGNC:119 and HGNC:3247 and HGNC:5213 and HGNC:82.
- coenzyme A(4-) + H2O + NAD(1-) + dioxygen + suberylcoa -> acetyl-CoA(4-) + adipoyl-CoA + hydrogen peroxide + H+ + NADH(2-) in the peroxisome. fatty acid beta oxidation(C8DC-->C6DC)x, encoded by HGNC:119 and HGNC:3247 and HGNC:5213 and HGNC:82.
- adipoyl-CoA + coenzyme A(4-) + H2O + NAD(1-) + dioxygen -> acetyl-CoA(4-) + hydrogen peroxide + H+ + NADH(2-) + succinyl-CoA(5-) in the peroxisome. fatty acid beta oxidation(C6DC-->C4DC)x, encoded by HGNC:119 and HGNC:3247 and HGNC:5213 and HGNC:82.
- (R)-carnitine + succinyl-CoA(5-) <-> succinyl carnitine + coenzyme A(4-) in the peroxisome. production of succinyl carnitine, encoded by HGNC:2366.
- coenzyme A(4-) + trans-dodec-2-enoyl-CoA(4-) + H2O + NAD(1-) -> acetyl-CoA(4-) + decanoyl-CoA(4-) + H+ + NADH(2-) in the peroxisome. fatty acid beta xoidation(C12:1-->C10)x, encoded by HGNC:3247 and HGNC:5213 and HGNC:82.
- coenzyme A(4-) + decanoyl-CoA(4-) + H2O + NAD(1-) + dioxygen -> acetyl-CoA(4-) + hydrogen peroxide + H+ + NADH(2-) + octanoyl-CoA(4-) in the peroxisome. Beta oxidation of long chain fatty acid, encoded by (HGNC:10606 and HGNC:119 and (HGNC:3247 or HGNC:5213)) or (HGNC:119 and (HGNC:3247 or HGNC:5213) and HGNC:82).
- coenzyme A(4-) + H2O + NAD(1-) + dioxygen + octanoyl-CoA(4-) -> acetyl-CoA(4-) + hydrogen peroxide + H+ + hexanoyl-CoA(4-) + NADH(2-) in the peroxisome. fatty acid beta oxidation(C8-->C6)x, encoded by HGNC:119 and HGNC:3247 and HGNC:5213 and HGNC:82.
- 2,6,9-dodecatrienoylcoa + coenzyme A(4-) + H2O + NAD(1-) -> acetyl-CoA(4-) + 4,7-decadienoylcoa + H+ + NADH(2-) in the peroxisome. fatty acid beta oxidation(C12:3-->C10:2)x, encoded by HGNC:3247 and HGNC:5213 and HGNC:82.
- 4,7-decadienoylcoa + dioxygen -> 2,4,7-decatrienoylcoa + hydrogen peroxide in the peroxisome. fatty acid beta oxidation(C10:2-->C10:3)x, encoded by HGNC:119.
- 2,4,7-decatrienoylcoa + H+ + NADPH(4-) -> 3,7-decadienoylcoa + NADP(3-) in the peroxisome. fatty acid beta oxidation(C10:3-->C10:2)x, encoded by HGNC:2754.
- 3,7-decadienoylcoa -> 2,7-decadienoylcoa in the peroxisome. isomerization(C10:2)x, encoded by HGNC:14601 or HGNC:3247.
- dodecanedioylcoa + coenzyme A(4-) + H2O + NAD(1-) + dioxygen -> acetyl-CoA(4-) + hydrogen peroxide + H+ + NADH(2-) + sebacoylcoa in the peroxisome. fatty acid beta oxidation(C12DC-->C10DC)x, encoded by HGNC:119 and HGNC:3247 and HGNC:5213 and HGNC:82.
- (R)-carnitine + sebacoylcoa <-> sebacoyl carnitine + coenzyme A(4-) in the peroxisome. production of sebacoyl carnitine, encoded by HGNC:2366.